Phenylpropanoid biosynthesis in an organism or community that the file does not name (part 2 of 19)
Subsystem of cochliobolus_maize_leaf_community (niazchebuet/mazie_CH), a genome-scale metabolic model of an organism or community that the file does not name. It holds 126 reactions and 109 genes.
The model file names no subsystems; reactions are grouped by the subsystem or pathway that their identifiers have in BiGG, VMH, KEGG or MetaCyc, so a group may be only a fragment of its pathway.

13. Donor hydrogen-peroxide oxidoreductase
   Coniferyl Alcohol => Guaiacyl Lignin  (cytosol)
   Genes: GRMZM2G085967 or GRMZM2G471357 or GRMZM2G085967 or GRMZM2G025441 or GRMZM2G085967 or GRMZM2G442008 or GRMZM2G085967 or GRMZM2G010640 or GRMZM2G085967 or GRMZM2G063435 or GRMZM2G085967 or GRMZM2G089982 or GRMZM2G085967 or GRMZM2G095404 or GRMZM2G085967 or GRMZM2G103342 or GRMZM2G085967 or GRMZM2G136042 or GRMZM2G085967 or GRMZM2G115209 or GRMZM2G085967 or AC205413.4_FG001 or GRMZM2G085967 or AC230013.2_FG002 or GRMZM2G085967 or GRMZM2G023840 or GRMZM2G085967 or GRMZM2G116846 or GRMZM2G085967 or GRMZM2G061230 or GRMZM2G085967 or GRMZM2G103169 or GRMZM2G085967 or GRMZM2G410175 or GRMZM2G085967 or GRMZM2G341934 or GRMZM2G085967 or GRMZM2G150134 or GRMZM2G085967 or GRMZM2G439422 or GRMZM2G085967 or GRMZM2G047456 or GRMZM2G085967 or GRMZM2G116823 or GRMZM2G085967 or GRMZM2G033985 or GRMZM2G085967 or GRMZM2G176085 or GRMZM2G085967 or GRMZM2G177792 or GRMZM2G085967 or GRMZM2G313184 or GRMZM2G085967 or AC197758.3_FG004 or GRMZM2G085967 or AC211164.5_FG004 or GRMZM2G085967 or GRMZM2G085198 or GRMZM2G085967 or GRMZM2G130904 or GRMZM2G085967 or GRMZM2G160327 or GRMZM2G085967 or GRMZM2G448051 or GRMZM2G085967 or GRMZM2G104109 or GRMZM2G471357 or GRMZM2G025441 or GRMZM2G471357 or GRMZM2G442008 or GRMZM2G471357 or GRMZM2G010640 or GRMZM2G471357 or GRMZM2G063435 or GRMZM2G471357 or GRMZM2G089982 or GRMZM2G471357 or GRMZM2G095404 or GRMZM2G471357 or GRMZM2G103342 or GRMZM2G471357 or GRMZM2G136042 or GRMZM2G471357 or GRMZM2G115209 or GRMZM2G471357 or AC205413.4_FG001 or GRMZM2G471357 or AC230013.2_FG002 or GRMZM2G471357 or GRMZM2G023840 or GRMZM2G471357 or GRMZM2G116846 or GRMZM2G471357 or GRMZM2G061230 or GRMZM2G471357 or GRMZM2G103169 or GRMZM2G471357 or GRMZM2G410175 or GRMZM2G471357 or GRMZM2G341934 or GRMZM2G471357 or GRMZM2G150134 or GRMZM2G471357 or GRMZM2G439422 or GRMZM2G471357 or GRMZM2G047456 or GRMZM2G471357 or GRMZM2G116823 or GRMZM2G471357 or GRMZM2G033985 or GRMZM2G471357 or GRMZM2G176085 or GRMZM2G471357 or GRMZM2G177792 or GRMZM2G471357 or GRMZM2G313184 or GRMZM2G471357 or AC197758.3_FG004 or GRMZM2G471357 or AC211164.5_FG004 or GRMZM2G471357 or GRMZM2G085198 or GRMZM2G471357 or GRMZM2G130904 or GRMZM2G471357 or GRMZM2G160327 or GRMZM2G471357 or GRMZM2G448051 or GRMZM2G471357 or GRMZM2G104109 or GRMZM2G025441 or GRMZM2G442008 or GRMZM2G025441 or GRMZM2G010640 or GRMZM2G025441 or GRMZM2G063435 or GRMZM2G025441 or GRMZM2G089982 or GRMZM2G025441 or GRMZM2G095404 or GRMZM2G025441 or GRMZM2G103342 or GRMZM2G025441 or GRMZM2G136042 or GRMZM2G025441 or GRMZM2G115209 or GRMZM2G025441 or AC205413.4_FG001 or GRMZM2G025441 or AC230013.2_FG002 or GRMZM2G025441 or GRMZM2G023840 or GRMZM2G025441 or GRMZM2G116846 or GRMZM2G025441 or GRMZM2G061230 or GRMZM2G025441 or GRMZM2G103169 or GRMZM2G025441 or GRMZM2G410175 or GRMZM2G025441 or GRMZM2G341934 or GRMZM2G025441 or GRMZM2G150134 or GRMZM2G025441 or GRMZM2G439422 or GRMZM2G025441 or GRMZM2G047456 or GRMZM2G025441 or GRMZM2G116823 or GRMZM2G025441 or GRMZM2G033985 or GRMZM2G025441 or GRMZM2G176085 or GRMZM2G025441 or GRMZM2G177792 or GRMZM2G025441 or GRMZM2G313184 or GRMZM2G025441 or AC197758.3_FG004 or GRMZM2G025441 or AC211164.5_FG004 or GRMZM2G025441 or GRMZM2G085198 or GRMZM2G025441 or GRMZM2G130904 or GRMZM2G025441 or GRMZM2G160327 or GRMZM2G025441 or GRMZM2G448051 or GRMZM2G025441 or GRMZM2G104109 or GRMZM2G442008 or GRMZM2G010640 or GRMZM2G442008 or GRMZM2G063435 or GRMZM2G442008 or GRMZM2G089982 or GRMZM2G442008 or GRMZM2G095404 or GRMZM2G442008 or GRMZM2G103342 or GRMZM2G442008 or GRMZM2G136042 or GRMZM2G442008 or GRMZM2G115209 or GRMZM2G442008 or AC205413.4_FG001 or GRMZM2G442008 or AC230013.2_FG002 or GRMZM2G442008 or GRMZM2G023840 or GRMZM2G442008 or GRMZM2G116846 or GRMZM2G442008 or GRMZM2G061230 or GRMZM2G442008 or GRMZM2G103169 or GRMZM2G442008 or GRMZM2G410175 or GRMZM2G442008 or GRMZM2G341934 or GRMZM2G442008 or GRMZM2G150134 or GRMZM2G442008 or GRMZM2G439422 or GRMZM2G442008 or GRMZM2G047456 or GRMZM2G442008 or GRMZM2G116823 or GRMZM2G442008 or GRMZM2G033985 or GRMZM2G442008 or GRMZM2G176085 or GRMZM2G442008 or GRMZM2G177792 or GRMZM2G442008 or GRMZM2G313184 or GRMZM2G442008 or AC197758.3_FG004 or GRMZM2G442008 or AC211164.5_FG004 or GRMZM2G442008 or GRMZM2G085198 or GRMZM2G442008 or GRMZM2G130904 or GRMZM2G442008 or GRMZM2G160327 or GRMZM2G442008 or GRMZM2G448051 or GRMZM2G442008 or GRMZM2G104109 or GRMZM2G010640 or GRMZM2G063435 or GRMZM2G010640 or GRMZM2G089982 or GRMZM2G010640 or GRMZM2G095404 or GRMZM2G010640 or GRMZM2G103342 or GRMZM2G010640 or GRMZM2G136042 or GRMZM2G010640 or GRMZM2G115209 or GRMZM2G010640 or AC205413.4_FG001 or GRMZM2G010640 or AC230013.2_FG002 or GRMZM2G010640 or GRMZM2G023840 or GRMZM2G010640 or GRMZM2G116846 or GRMZM2G010640 or GRMZM2G061230 or GRMZM2G010640 or GRMZM2G103169 or GRMZM2G010640 or GRMZM2G410175 or GRMZM2G010640 or GRMZM2G341934 or GRMZM2G010640 or GRMZM2G150134 or GRMZM2G010640 or GRMZM2G439422 or GRMZM2G010640 or GRMZM2G047456 or GRMZM2G010640 or GRMZM2G116823 or GRMZM2G010640 or GRMZM2G033985 or GRMZM2G010640 or GRMZM2G176085 or GRMZM2G010640 or GRMZM2G177792 or GRMZM2G010640 or GRMZM2G313184 or GRMZM2G010640 or AC197758.3_FG004 or GRMZM2G010640 or AC211164.5_FG004 or GRMZM2G010640 or GRMZM2G085198 or GRMZM2G010640 or GRMZM2G130904 or GRMZM2G010640 or GRMZM2G160327 or GRMZM2G010640 or GRMZM2G448051 or GRMZM2G010640 or GRMZM2G104109 or GRMZM2G063435 or GRMZM2G089982 or GRMZM2G063435 or GRMZM2G095404 or GRMZM2G063435 or GRMZM2G103342 or GRMZM2G063435 or GRMZM2G136042 or GRMZM2G063435 or GRMZM2G115209 or GRMZM2G063435 or AC205413.4_FG001 or GRMZM2G063435 or AC230013.2_FG002 or GRMZM2G063435 or GRMZM2G023840 or GRMZM2G063435 or GRMZM2G116846 or GRMZM2G063435 or GRMZM2G061230 or GRMZM2G063435 or GRMZM2G103169 or GRMZM2G063435 or GRMZM2G410175 or GRMZM2G063435 or GRMZM2G341934 or GRMZM2G063435 or GRMZM2G150134 or GRMZM2G063435 or GRMZM2G439422 or GRMZM2G063435 or GRMZM2G047456 or GRMZM2G063435 or GRMZM2G116823 or GRMZM2G063435 or GRMZM2G033985 or GRMZM2G063435 or GRMZM2G176085 or GRMZM2G063435 or GRMZM2G177792 or GRMZM2G063435 or GRMZM2G313184 or GRMZM2G063435 or AC197758.3_FG004 or GRMZM2G063435 or AC211164.5_FG004 or GRMZM2G063435 or GRMZM2G085198 or GRMZM2G063435 or GRMZM2G130904 or GRMZM2G063435 or GRMZM2G160327 or GRMZM2G063435 or GRMZM2G448051 or GRMZM2G063435 or GRMZM2G104109 or GRMZM2G089982 or GRMZM2G095404 or GRMZM2G089982 or GRMZM2G103342 or GRMZM2G089982 or GRMZM2G136042 or GRMZM2G089982 or GRMZM2G115209 or GRMZM2G089982 or AC205413.4_FG001 or GRMZM2G089982 or AC230013.2_FG002 or GRMZM2G089982 or GRMZM2G023840 or GRMZM2G089982 or GRMZM2G116846 or GRMZM2G089982 or GRMZM2G061230 or GRMZM2G089982 or GRMZM2G103169 or GRMZM2G089982 or GRMZM2G410175 or GRMZM2G089982 or GRMZM2G341934 or GRMZM2G089982 or GRMZM2G150134 or GRMZM2G089982 or GRMZM2G439422 or GRMZM2G089982 or GRMZM2G047456 or GRMZM2G089982 or GRMZM2G116823 or GRMZM2G089982 or GRMZM2G033985 or GRMZM2G089982 or GRMZM2G176085 or GRMZM2G089982 or GRMZM2G177792 or GRMZM2G089982 or GRMZM2G313184 or GRMZM2G089982 or AC197758.3_FG004 or GRMZM2G089982 or AC211164.5_FG004 or GRMZM2G089982 or GRMZM2G085198 or GRMZM2G089982 or GRMZM2G130904 or GRMZM2G089982 or GRMZM2G160327 or GRMZM2G089982 or GRMZM2G448051 or GRMZM2G089982 or GRMZM2G104109 or GRMZM2G095404 or GRMZM2G103342 or GRMZM2G095404 or GRMZM2G136042 or GRMZM2G095404 or GRMZM2G115209 or GRMZM2G095404 or AC205413.4_FG001 or GRMZM2G095404 or AC230013.2_FG002 or GRMZM2G095404 or GRMZM2G023840 or GRMZM2G095404 or GRMZM2G116846 or GRMZM2G095404 or GRMZM2G061230 or GRMZM2G095404 or GRMZM2G103169 or GRMZM2G095404 or GRMZM2G410175 or GRMZM2G095404 or GRMZM2G341934 or GRMZM2G095404 or GRMZM2G150134 or GRMZM2G095404 or GRMZM2G439422 or GRMZM2G095404 or GRMZM2G047456 or GRMZM2G095404 or GRMZM2G116823 or GRMZM2G095404 or GRMZM2G033985 or GRMZM2G095404 or GRMZM2G176085 or GRMZM2G095404 or GRMZM2G177792 or GRMZM2G095404 or GRMZM2G313184 or GRMZM2G095404 or AC197758.3_FG004 or GRMZM2G095404 or AC211164.5_FG004 or GRMZM2G095404 or GRMZM2G085198 or GRMZM2G095404 or GRMZM2G130904 or GRMZM2G095404 or GRMZM2G160327 or GRMZM2G095404 or GRMZM2G448051 or GRMZM2G095404 or GRMZM2G104109 or GRMZM2G103342 or GRMZM2G136042 or GRMZM2G103342 or GRMZM2G115209 or GRMZM2G103342 or AC205413.4_FG001 or GRMZM2G103342 or AC230013.2_FG002 or GRMZM2G103342 or GRMZM2G023840 or GRMZM2G103342 or GRMZM2G116846 or GRMZM2G103342 or GRMZM2G061230 or GRMZM2G103342 or GRMZM2G103169 or GRMZM2G103342 or GRMZM2G410175 or GRMZM2G103342 or GRMZM2G341934 or GRMZM2G103342 or GRMZM2G150134 or GRMZM2G103342 or GRMZM2G439422 or GRMZM2G103342 or GRMZM2G047456 or GRMZM2G103342 or GRMZM2G116823 or GRMZM2G103342 or GRMZM2G033985 or GRMZM2G103342 or GRMZM2G176085 or GRMZM2G103342 or GRMZM2G177792 or GRMZM2G103342 or GRMZM2G313184 or GRMZM2G103342 or AC197758.3_FG004 or GRMZM2G103342 or AC211164.5_FG004 or GRMZM2G103342 or GRMZM2G085198 or GRMZM2G103342 or GRMZM2G130904 or GRMZM2G103342 or GRMZM2G160327 or GRMZM2G103342 or GRMZM2G448051 or GRMZM2G103342 or GRMZM2G104109 or GRMZM2G136042 or GRMZM2G115209 or GRMZM2G136042 or AC205413.4_FG001 or GRMZM2G136042 or AC230013.2_FG002 or GRMZM2G136042 or GRMZM2G023840 or GRMZM2G136042 or GRMZM2G116846 or GRMZM2G136042 or GRMZM2G061230 or GRMZM2G136042 or GRMZM2G103169 or GRMZM2G136042 or GRMZM2G410175 or GRMZM2G136042 or GRMZM2G341934 or GRMZM2G136042 or GRMZM2G150134 or GRMZM2G136042 or GRMZM2G439422 or GRMZM2G136042 or GRMZM2G047456 or GRMZM2G136042 or GRMZM2G116823 or GRMZM2G136042 or GRMZM2G033985 or GRMZM2G136042 or GRMZM2G176085 or GRMZM2G136042 or GRMZM2G177792 or GRMZM2G136042 or GRMZM2G313184 or GRMZM2G136042 or AC197758.3_FG004 or GRMZM2G136042 or AC211164.5_FG004 or GRMZM2G136042 or GRMZM2G085198 or GRMZM2G136042 or GRMZM2G130904 or GRMZM2G136042 or GRMZM2G160327 or GRMZM2G136042 or GRMZM2G448051 or GRMZM2G136042 or GRMZM2G104109 or GRMZM2G115209 or AC205413.4_FG001 or GRMZM2G115209 or AC230013.2_FG002 or GRMZM2G115209 or GRMZM2G023840 or GRMZM2G115209 or GRMZM2G116846 or GRMZM2G115209 or GRMZM2G061230 or GRMZM2G115209 or GRMZM2G103169 or GRMZM2G115209 or GRMZM2G410175 or GRMZM2G115209 or GRMZM2G341934 or GRMZM2G115209 or GRMZM2G150134 or GRMZM2G115209 or GRMZM2G439422 or GRMZM2G115209 or GRMZM2G047456 or GRMZM2G115209 or GRMZM2G116823 or GRMZM2G115209 or GRMZM2G033985 or GRMZM2G115209 or GRMZM2G176085 or GRMZM2G115209 or GRMZM2G177792 or GRMZM2G115209 or GRMZM2G313184 or GRMZM2G115209 or AC197758.3_FG004 or GRMZM2G115209 or AC211164.5_FG004 or GRMZM2G115209 or GRMZM2G085198 or GRMZM2G115209 or GRMZM2G130904 or GRMZM2G115209 or GRMZM2G160327 or GRMZM2G115209 or GRMZM2G448051 or GRMZM2G115209 or GRMZM2G104109 or AC205413.4_FG001 or AC230013.2_FG002 or AC205413.4_FG001 or GRMZM2G023840 or AC205413.4_FG001 or GRMZM2G116846 or AC205413.4_FG001 or GRMZM2G061230 or AC205413.4_FG001 or GRMZM2G103169 or AC205413.4_FG001 or GRMZM2G410175 or AC205413.4_FG001 or GRMZM2G341934 or AC205413.4_FG001 or GRMZM2G150134 or AC205413.4_FG001 or GRMZM2G439422 or AC205413.4_FG001 or GRMZM2G047456 or AC205413.4_FG001 or GRMZM2G116823 or AC205413.4_FG001 or GRMZM2G033985 or AC205413.4_FG001 or GRMZM2G176085 or AC205413.4_FG001 or GRMZM2G177792 or AC205413.4_FG001 or GRMZM2G313184 or AC205413.4_FG001 or AC197758.3_FG004 or AC205413.4_FG001 or AC211164.5_FG004 or AC205413.4_FG001 or GRMZM2G085198 or AC205413.4_FG001 or GRMZM2G130904 or AC205413.4_FG001 or GRMZM2G160327 or AC205413.4_FG001 or GRMZM2G448051 or AC205413.4_FG001 or GRMZM2G104109 or AC230013.2_FG002 or GRMZM2G023840 or AC230013.2_FG002 or GRMZM2G116846 or AC230013.2_FG002 or GRMZM2G061230 or AC230013.2_FG002 or GRMZM2G103169 or AC230013.2_FG002 or GRMZM2G410175 or AC230013.2_FG002 or GRMZM2G341934 or AC230013.2_FG002 or GRMZM2G150134 or AC230013.2_FG002 or GRMZM2G439422 or AC230013.2_FG002 or GRMZM2G047456 or AC230013.2_FG002 or GRMZM2G116823 or AC230013.2_FG002 or GRMZM2G033985 or AC230013.2_FG002 or GRMZM2G176085 or AC230013.2_FG002 or GRMZM2G177792 or AC230013.2_FG002 or GRMZM2G313184 or AC230013.2_FG002 or AC197758.3_FG004 or AC230013.2_FG002 or AC211164.5_FG004 or AC230013.2_FG002 or GRMZM2G085198 or AC230013.2_FG002 or GRMZM2G130904 or AC230013.2_FG002 or GRMZM2G160327 or AC230013.2_FG002 or GRMZM2G448051 or AC230013.2_FG002 or GRMZM2G104109 or GRMZM2G023840 or GRMZM2G116846 or GRMZM2G023840 or GRMZM2G061230 or GRMZM2G023840 or GRMZM2G103169 or GRMZM2G023840 or GRMZM2G410175 or GRMZM2G023840 or GRMZM2G341934 or GRMZM2G023840 or GRMZM2G150134 or GRMZM2G023840 or GRMZM2G439422 or GRMZM2G023840 or GRMZM2G047456 or GRMZM2G023840 or GRMZM2G116823 or GRMZM2G023840 or GRMZM2G033985 or GRMZM2G023840 or GRMZM2G176085 or GRMZM2G023840 or GRMZM2G177792 or GRMZM2G023840 or GRMZM2G313184 or GRMZM2G023840 or AC197758.3_FG004 or GRMZM2G023840 or AC211164.5_FG004 or GRMZM2G023840 or GRMZM2G085198 or GRMZM2G023840 or GRMZM2G130904 or GRMZM2G023840 or GRMZM2G160327 or GRMZM2G023840 or GRMZM2G448051 or GRMZM2G023840 or GRMZM2G104109 or GRMZM2G116846 or GRMZM2G061230 or GRMZM2G116846 or GRMZM2G103169 or GRMZM2G116846 or GRMZM2G410175 or GRMZM2G116846 or GRMZM2G341934 or GRMZM2G116846 or GRMZM2G150134 or GRMZM2G116846 or GRMZM2G439422 or GRMZM2G116846 or GRMZM2G047456 or GRMZM2G116846 or GRMZM2G116823 or GRMZM2G116846 or GRMZM2G033985 or GRMZM2G116846 or GRMZM2G176085 or GRMZM2G116846 or GRMZM2G177792 or GRMZM2G116846 or GRMZM2G313184 or GRMZM2G116846 or AC197758.3_FG004 or GRMZM2G116846 or AC211164.5_FG004 or GRMZM2G116846 or GRMZM2G085198 or GRMZM2G116846 or GRMZM2G130904 or GRMZM2G116846 or GRMZM2G160327 or GRMZM2G116846 or GRMZM2G448051 or GRMZM2G116846 or GRMZM2G104109 or GRMZM2G061230 or GRMZM2G103169 or GRMZM2G061230 or GRMZM2G410175 or GRMZM2G061230 or GRMZM2G341934 or GRMZM2G061230 or GRMZM2G150134 or GRMZM2G061230 or GRMZM2G439422 or GRMZM2G061230 or GRMZM2G047456 or GRMZM2G061230 or GRMZM2G116823 or GRMZM2G061230 or GRMZM2G033985 or GRMZM2G061230 or GRMZM2G176085 or GRMZM2G061230 or GRMZM2G177792 or GRMZM2G061230 or GRMZM2G313184 or GRMZM2G061230 or AC197758.3_FG004 or GRMZM2G061230 or AC211164.5_FG004 or GRMZM2G061230 or GRMZM2G085198 or GRMZM2G061230 or GRMZM2G130904 or GRMZM2G061230 or GRMZM2G160327 or GRMZM2G061230 or GRMZM2G448051 or GRMZM2G061230 or GRMZM2G104109 or GRMZM2G103169 or GRMZM2G410175 or GRMZM2G103169 or GRMZM2G341934 or GRMZM2G103169 or GRMZM2G150134 or GRMZM2G103169 or GRMZM2G439422 or GRMZM2G103169 or GRMZM2G047456 or GRMZM2G103169 or GRMZM2G116823 or GRMZM2G103169 or GRMZM2G033985 or GRMZM2G103169 or GRMZM2G176085 or GRMZM2G103169 or GRMZM2G177792 or GRMZM2G103169 or GRMZM2G313184 or GRMZM2G103169 or AC197758.3_FG004 or GRMZM2G103169 or AC211164.5_FG004 or GRMZM2G103169 or GRMZM2G085198 or GRMZM2G103169 or GRMZM2G130904 or GRMZM2G103169 or GRMZM2G160327 or GRMZM2G103169 or GRMZM2G448051 or GRMZM2G103169 or GRMZM2G104109 or GRMZM2G410175 or GRMZM2G341934 or GRMZM2G410175 or GRMZM2G150134 or GRMZM2G410175 or GRMZM2G439422 or GRMZM2G410175 or GRMZM2G047456 or GRMZM2G410175 or GRMZM2G116823 or GRMZM2G410175 or GRMZM2G033985 or GRMZM2G410175 or GRMZM2G176085 or GRMZM2G410175 or GRMZM2G177792 or GRMZM2G410175 or GRMZM2G313184 or GRMZM2G410175 or AC197758.3_FG004 or GRMZM2G410175 or AC211164.5_FG004 or GRMZM2G410175 or GRMZM2G085198 or GRMZM2G410175 or GRMZM2G130904 or GRMZM2G410175 or GRMZM2G160327 or GRMZM2G410175 or GRMZM2G448051 or GRMZM2G410175 or GRMZM2G104109 or GRMZM2G341934 or GRMZM2G150134 or GRMZM2G341934 or GRMZM2G439422 or GRMZM2G341934 or GRMZM2G047456 or GRMZM2G341934 or GRMZM2G116823 or GRMZM2G341934 or GRMZM2G033985 or GRMZM2G341934 or GRMZM2G176085 or GRMZM2G341934 or GRMZM2G177792 or GRMZM2G341934 or GRMZM2G313184 or GRMZM2G341934 or AC197758.3_FG004 or GRMZM2G341934 or AC211164.5_FG004 or GRMZM2G341934 or GRMZM2G085198 or GRMZM2G341934 or GRMZM2G130904 or GRMZM2G341934 or GRMZM2G160327 or GRMZM2G341934 or GRMZM2G448051 or GRMZM2G341934 or GRMZM2G104109 or GRMZM2G150134 or GRMZM2G439422 or GRMZM2G150134 or GRMZM2G047456 or GRMZM2G150134 or GRMZM2G116823 or GRMZM2G150134 or GRMZM2G033985 or GRMZM2G150134 or GRMZM2G176085 or GRMZM2G150134 or GRMZM2G177792 or GRMZM2G150134 or GRMZM2G313184 or GRMZM2G150134 or AC197758.3_FG004 or GRMZM2G150134 or AC211164.5_FG004 or GRMZM2G150134 or GRMZM2G085198 or GRMZM2G150134 or GRMZM2G130904 or GRMZM2G150134 or GRMZM2G160327 or GRMZM2G150134 or GRMZM2G448051 or GRMZM2G150134 or GRMZM2G104109 or GRMZM2G439422 or GRMZM2G047456 or GRMZM2G439422 or GRMZM2G116823 or GRMZM2G439422 or GRMZM2G033985 or GRMZM2G439422 or GRMZM2G176085 or GRMZM2G439422 or GRMZM2G177792 or GRMZM2G439422 or GRMZM2G313184 or GRMZM2G439422 or AC197758.3_FG004 or GRMZM2G439422 or AC211164.5_FG004 or GRMZM2G439422 or GRMZM2G085198 or GRMZM2G439422 or GRMZM2G130904 or GRMZM2G439422 or GRMZM2G160327 or GRMZM2G439422 or GRMZM2G448051 or GRMZM2G439422 or GRMZM2G104109 or GRMZM2G047456 or GRMZM2G116823 or GRMZM2G047456 or GRMZM2G033985 or GRMZM2G047456 or GRMZM2G176085 or GRMZM2G047456 or GRMZM2G177792 or GRMZM2G047456 or GRMZM2G313184 or GRMZM2G047456 or AC197758.3_FG004 or GRMZM2G047456 or AC211164.5_FG004 or GRMZM2G047456 or GRMZM2G085198 or GRMZM2G047456 or GRMZM2G130904 or GRMZM2G047456 or GRMZM2G160327 or GRMZM2G047456 or GRMZM2G448051 or GRMZM2G047456 or GRMZM2G104109 or GRMZM2G116823 or GRMZM2G033985 or GRMZM2G116823 or GRMZM2G176085 or GRMZM2G116823 or GRMZM2G177792 or GRMZM2G116823 or GRMZM2G313184 or GRMZM2G116823 or AC197758.3_FG004 or GRMZM2G116823 or AC211164.5_FG004 or GRMZM2G116823 or GRMZM2G085198 or GRMZM2G116823 or GRMZM2G130904 or GRMZM2G116823 or GRMZM2G160327 or GRMZM2G116823 or GRMZM2G448051 or GRMZM2G116823 or GRMZM2G104109 or GRMZM2G033985 or GRMZM2G176085 or GRMZM2G033985 or GRMZM2G177792 or GRMZM2G033985 or GRMZM2G313184 or GRMZM2G033985 or AC197758.3_FG004 or GRMZM2G033985 or AC211164.5_FG004 or GRMZM2G033985 or GRMZM2G085198 or GRMZM2G033985 or GRMZM2G130904 or GRMZM2G033985 or GRMZM2G160327 or GRMZM2G033985 or GRMZM2G448051 or GRMZM2G033985 or GRMZM2G104109 or GRMZM2G176085 or GRMZM2G177792 or GRMZM2G176085 or GRMZM2G313184 or GRMZM2G176085 or AC197758.3_FG004 or GRMZM2G176085 or AC211164.5_FG004 or GRMZM2G176085 or GRMZM2G085198 or GRMZM2G176085 or GRMZM2G130904 or GRMZM2G176085 or GRMZM2G160327 or GRMZM2G176085 or GRMZM2G448051 or GRMZM2G176085 or GRMZM2G104109 or GRMZM2G177792 or GRMZM2G313184 or GRMZM2G177792 or AC197758.3_FG004 or GRMZM2G177792 or AC211164.5_FG004 or GRMZM2G177792 or GRMZM2G085198 or GRMZM2G177792 or GRMZM2G130904 or GRMZM2G177792 or GRMZM2G160327 or GRMZM2G177792 or GRMZM2G448051 or GRMZM2G177792 or GRMZM2G104109 or GRMZM2G313184 or AC197758.3_FG004 or GRMZM2G313184 or AC211164.5_FG004 or GRMZM2G313184 or GRMZM2G085198 or GRMZM2G313184 or GRMZM2G130904 or GRMZM2G313184 or GRMZM2G160327 or GRMZM2G313184 or GRMZM2G448051 or GRMZM2G313184 or GRMZM2G104109 or AC197758.3_FG004 or AC211164.5_FG004 or AC197758.3_FG004 or GRMZM2G085198 or AC197758.3_FG004 or GRMZM2G130904 or AC197758.3_FG004 or GRMZM2G160327 or AC197758.3_FG004 or GRMZM2G448051 or AC197758.3_FG004 or GRMZM2G104109 or AC211164.5_FG004 or GRMZM2G085198 or AC211164.5_FG004 or GRMZM2G130904 or AC211164.5_FG004 or GRMZM2G160327 or AC211164.5_FG004 or GRMZM2G448051 or AC211164.5_FG004 or GRMZM2G104109 or GRMZM2G085198 or GRMZM2G130904 or GRMZM2G085198 or GRMZM2G160327 or GRMZM2G085198 or GRMZM2G448051 or GRMZM2G085198 or GRMZM2G104109 or GRMZM2G130904 or GRMZM2G160327 or GRMZM2G130904 or GRMZM2G448051 or GRMZM2G130904 or GRMZM2G104109 or GRMZM2G160327 or GRMZM2G448051 or GRMZM2G160327 or GRMZM2G104109 or GRMZM2G448051 or GRMZM2G104109

14. rxn04427
   Coniferyl Alcohol + Oxygen + H+ + NADPH => 5-Hydroxyconiferyl Alcohol + H2O + NADP  (cytosol)

15. S-adenosyl-L-methionine:3,4-dihydroxy-trans-cinnamate
   S-Adenosyl-L-Methionine + 5-Hydroxyconiferyl Alcohol => Sinapyl Alcohol + Adenosyl-Homo-Cys  (cytosol)